One subsystem of all_models_refined (auz107/DS_Lab), a genome-scale metabolic model of Aspergillus oryzae: 50 reactions and 54 genes.

1. NADP-dependent isocitrate dehydrogenase
   isocitrate_C6H8O7 + NADP(+)_C21H28N7O17P3 -> 2-oxoglutarate_C5H6O5 + CO2_CO2 + NADPH_C21H30N7O17P3
   Genes: AO090005001404

2. NADP-dependent isocitrate dehydrogenase
   NADP(+)_C21H28N7O17P3 + isocitrate_C6H8O7 -> 2-oxoglutarate_C5H6O5 + CO2_CO2 + NADPH_C21H30N7O17P3
   Genes: AO090005001404

3. Fumarate reductase (flavoprotein subunit)
   fumarate_C4H4O4 + FADH2_C27H35N9O15P2 -> succinate_C4H6O4 + FAD_C27H33N9O15P2
   Genes: AO090003000831

4. NAD-dependent malate dehydrogenase
   (S)-malate_C4H6O5 + NAD(+)_C21H27N7O14P2 <-> NADH_C21H29N7O14P2 + oxaloacetate_C4H4O5
   Genes: AO090701000013

5. Tartrate dehydrogenase
   NAD(+)_C21H27N7O14P2 + tartrate_C4H5O6 <-> NADH_C21H29N7O14P2 + 2-hydroxy-3-oxosuccinic acid_C4H4O6
   Genes: AO090003000929

6. Tartrate dehydrogenase
   NAD(+)_C21H27N7O14P2 + tartrate_C4H5O6 <-> NADH_C21H29N7O14P2 + 2-hydroxy-3-oxosuccinic acid_C4H4O6
   Genes: AO090020000210

7. Oxaloglycolate reductase (decarboxylating)
   NAD(+)_C21H27N7O14P2 + 2-hydroxy-3-oxosuccinic acid_C4H4O6 -> CO2_CO2 + D-glycerate_C3H6O4 + NADH_C21H29N7O14P2

8. Citrate lyase
   citrate_C6H8O7 <-> acetate_C2H4O2 + oxaloacetate_C4H4O5
   Genes: AO090009000285

9. Carboxyphosphonoenolpyruvate phosphonomutase
   H2O_H2O + oxaloacetate_C4H4O5 -> acetate_C2H4O2 + oxalate_C2H2O4
   Genes: AO090701000233

10. Oxalate decarboxylase
   oxalate_C2H2O4 -> CO2_CO2 + formate_CH2O2
   Genes: AO090005000078

11. Oxalate decarboxylase
   oxalate_C2H2O4 -> CO2_CO2 + formate_CH2O2
   Genes: AO090010000631

12. Carboxyphosphonoenolpyruvate phosphonomutase
   H2O_H2O + oxaloacetate_C4H4O5 -> acetate_C2H4O2 + oxalate_C2H2O4
   Genes: AO090701000316

13. Carboxyphosphonoenolpyruvate phosphonomutase
   H2O_H2O + oxaloacetate_C4H4O5 -> acetate_C2H4O2 + oxalate_C2H2O4
   Genes: AO090005001508

14. ATP citrate synthase
   ATP_C10H16N5O13P3 + citrate_C6H8O7 + coenzyme A_C21H36N7O16P3S -> acetyl-CoA_C23H38N7O17P3S + ADP_C10H15N5O10P2 + oxaloacetate_C4H4O5 + phosphate_H3O4P
   Genes: AO090023000205 and AO090023000206

15. Isocitrate lyase
   isocitrate_C6H8O7 -> glyoxylate_C2H2O3 + succinate_C4H6O4
   Genes: AO090009000219

16. Malate synthase
   acetyl-CoA_C23H38N7O17P3S + glyoxylate_C2H2O3 + H2O_H2O -> coenzyme A_C21H36N7O16P3S + (S)-malate_C4H6O5
   Genes: AO090009000557

17. Glycolaldehyde dehydrogenase
   glycoaldehyde + H2O_H2O + NAD(+)_C21H27N7O14P2 <-> glycolate_C2H4O3 + NADH_C21H29N7O14P2

18. Glyoxylate reductase
   NADP(+)_C21H28N7O17P3 + glycolate_C2H4O3 -> glyoxylate_C2H2O3 + NADPH_C21H30N7O17P3
   Genes: AO090011000368

19. Glyoxylate reductase
   NADP(+)_C21H28N7O17P3 + glycolate_C2H4O3 -> glyoxylate_C2H2O3 + NADPH_C21H30N7O17P3
   Genes: AO090003001032

20. Glyoxylate reductase
   NADP(+)_C21H28N7O17P3 + glycolate_C2H4O3 -> glyoxylate_C2H2O3 + NADPH_C21H30N7O17P3
   Genes: AO090023000508

21. Glycolate oxidase
   glycolate_C2H4O3 + oxygen -> hydrogen peroxide_H2O2 + glyoxylate_C2H2O3
   Genes: AO090010000085

22. Glycolate oxidase
   glycolate_C2H4O3 + oxygen -> hydrogen peroxide_H2O2 + glyoxylate_C2H2O3
   Genes: AO090010000623

23. Glycolate oxidase
   glycolate_C2H4O3 + oxygen -> hydrogen peroxide_H2O2 + glyoxylate_C2H2O3
   Genes: AO090138000044

24. Glycolate oxidase
   glycolate_C2H4O3 + oxygen -> hydrogen peroxide_H2O2 + glyoxylate_C2H2O3
   Genes: AO090026000735

25. Hydroxypyruvate reductase
   D-glycerate_C3H6O4 + NAD(+)_C21H27N7O14P2 <-> 3-hydroxypyruvate_C3H4O4 + NADH_C21H29N7O14P2
   Genes: AO090012000231

26. Citrate synthase
   acetyl-CoA_C23H38N7O17P3S + H2O_H2O + oxaloacetate_C4H4O5 <-> citrate_C6H8O7 + coenzyme A_C21H36N7O16P3S
   Genes: AO090010000170

27. Citrate synthase
   acetyl-CoA_C23H38N7O17P3S + H2O_H2O + oxaloacetate_C4H4O5 <-> citrate_C6H8O7 + coenzyme A_C21H36N7O16P3S
   Genes: AO090012000318

28. Citrate synthase
   acetyl-CoA_C23H38N7O17P3S + H2O_H2O + oxaloacetate_C4H4O5 <-> citrate_C6H8O7 + coenzyme A_C21H36N7O16P3S
   Genes: AO090102000627

29. Aconitate hydratase
   citrate_C6H8O7 <-> cis-aconitate_C6H6O6 + H2O_H2O
   Genes: AO090005000045

30. Aconitate hydratase
   citrate_C6H8O7 <-> cis-aconitate_C6H6O6 + H2O_H2O
   Genes: AO090001000484

31. Aconitate hydratase
   citrate_C6H8O7 <-> cis-aconitate_C6H6O6 + H2O_H2O
   Genes: AO090001000642

32. Aconitate hydratase
   citrate_C6H8O7 <-> cis-aconitate_C6H6O6 + H2O_H2O
   Genes: AO090003000415

33. Aconitate hydratase
   citrate_C6H8O7 <-> cis-aconitate_C6H6O6 + H2O_H2O
   Genes: ZY085753

34. Aconitate hydratase
   cis-aconitate_C6H6O6 + H2O_H2O <-> isocitrate_C6H8O7
   Genes: AO090005000045

35. Aconitate hydratase
   cis-aconitate_C6H6O6 + H2O_H2O <-> isocitrate_C6H8O7
   Genes: AO090001000484

36. Aconitate hydratase
   cis-aconitate_C6H6O6 + H2O_H2O <-> isocitrate_C6H8O7
   Genes: AO090001000484

37. Aconitate hydratase
   cis-aconitate_C6H6O6 + H2O_H2O <-> isocitrate_C6H8O7
   Genes: AO090003000415

38. Aconitate hydratase
   cis-aconitate_C6H6O6 + H2O_H2O <-> isocitrate_C6H8O7
   Genes: ZY085753

39. NAD-dependent isocitrate dehydrogenase
   isocitrate_C6H8O7 + NAD(+)_C21H27N7O14P2 -> 2-oxoglutarate_C5H6O5 + CO2_CO2 + NADH_C21H29N7O14P2
   Genes: AO090003000008 and AO090012000629

40. Dihydrolipoamide S-succinyltransferase complex
   2-oxoglutarate_C5H6O5 + coenzyme A_C21H36N7O16P3S + NAD(+)_C21H27N7O14P2 -> CO2_CO2 + hydrogen_H2 + NADH_C21H29N7O14P2 + succinyl-CoA_C25H40N7O19P3S
   Genes: AO090003001055 and AO090005001170 and AO090005001171 and AO090005001173 and AO090005001174 and AO090020000008 and AO090011000486

41. NAD-dependent malate dehydrogenase
   (S)-malate_C4H6O5 + NAD(+)_C21H27N7O14P2 <-> NADH_C21H29N7O14P2 + oxaloacetate_C4H4O5
   Genes: AO090005000438

42. Succinyl-CoA alpha-ketoacid-CoA transferase
   acetoacetate_C4H6O3 + succinyl-CoA_C25H40N7O19P3S -> acetoacetyl-CoA_C25H40N7O18P3S + succinate_C4H6O4
   Genes: AO090003000943

43. Succinate-CoA ligase (GDP-forming)
   GDP_C10H15N5O11P2 + phosphate_H3O4P + succinyl-CoA_C25H40N7O19P3S <-> coenzyme A_C21H36N7O16P3S + GTP_C10H16N5O14P3 + succinate_C4H6O4
   Genes: AO090009000644

44. Succinate-CoA ligase (ADP-forming)
   ADP_C10H15N5O10P2 + phosphate_H3O4P + succinyl-CoA_C25H40N7O19P3S <-> ATP_C10H16N5O13P3 + coenzyme A_C21H36N7O16P3S + succinate_C4H6O4
   Genes: AO090038000330 and AO090206000040 and AO090023000354

45. Succinate dehydrogenase (flavoprotein subunit)
   ubiquinone + succinate_C4H6O4 <-> fumarate_C4H4O4 + ubiquinol
   Genes: AO090020000415 and AO090020000596 and AO090010000505 and ZY029275

46. Fumarate reductase (flavoprotein subunit)
   FADH2_C27H35N9O15P2 + fumarate_C4H4O4 -> FAD_C27H33N9O15P2 + succinate_C4H6O4
   Genes: AO090005000592

47. Fumarate hydratase
   fumarate_C4H4O4 + H2O_H2O <-> (S)-malate_C4H6O5
   Genes: AO090120000133

48. Succinyl-CoA alpha-ketoacid-CoA transferase
   acetoacetate_C4H6O3 + succinyl-CoA_C25H40N7O19P3S -> acetoacetyl-CoA_C25H40N7O18P3S + succinate_C4H6O4
   Genes: AO090009000195

49. Succinyl-CoA alpha-ketoacid-CoA transferase
   acetoacetate_C4H6O3 + succinyl-CoA_C25H40N7O19P3S -> acetoacetyl-CoA_C25H40N7O18P3S + succinate_C4H6O4
   Genes: AO090124000071

50. NADP-dependent isocitrate dehydrogenase
   isocitrate_C6H8O7 + NADP(+)_C21H28N7O17P3 -> 2-oxoglutarate_C5H6O5 + CO2_CO2 + NADPH_C21H30N7O17P3
   Genes: AO090005001404

Genes: AO090010000170, AO090012000318, AO090102000627, AO090005000045, AO090001000484, AO090001000642, AO090003000415, ZY085753, AO090003000008, AO090012000629, AO090005001404, AO090003001055, AO090005001170, AO090005001171, AO090005001173, AO090005001174, AO090020000008, AO090011000486, AO090003000943, AO090009000195, AO090124000071, AO090009000644, AO090038000330, AO090206000040, AO090023000354, AO090020000415, AO090020000596, AO090010000505, ZY029275, AO090003000831, AO090005000592, AO090120000133, AO090005000438, AO090701000013, AO090009000285, AO090023000205, AO090023000206, AO090009000557, AO090009000219, AO090701000233, AO090701000316, AO090005001508, AO090005000078, AO090010000631, AO090011000368, AO090003001032, AO090023000508, AO090010000085, AO090010000623, AO090138000044, AO090026000735, AO090012000231, AO090003000929, AO090020000210

Subsystem: Tricarboxylic acid cycle and glyoxylate/dicarboxylate metabolism